Phenylpropanoid biosynthesis in Mycobacterium tuberculosis (strain CCDC5079)
Subsystem of Path2Models BMID000000142638, a genome-scale metabolic model of Mycobacterium tuberculosis (strain CCDC5079). It holds 4 reactions and 2 genes.
The model assigns no subsystems; reactions are grouped by the KEGG pathway of their KEGG reaction, so a group may be only a fragment of its pathway. Arrows are two-way because the pipeline did not curate directions.

reaction | equation | compartment | EC | gene rule | PMID
Donor:hydrogen-peroxide oxidoreductase | 4-hydroxycinnamyl alcohol <=> p-hydroxyphenyl lignin | intracellular | 1.11.1.21, 1.11.1.7 | CCDC5079_1764 | -
Donor:hydrogen-peroxide oxidoreductase | coniferol <=> guaiacyl lignin | intracellular | 1.11.1.21, 1.11.1.7 | CCDC5079_1764 | -
Donor:hydrogen-peroxide oxidoreductase | sinapyl alcohol <=> syringal lignin | intracellular | 1.11.1.21, 1.11.1.7 | CCDC5079_1764 | -
beta-D-Glucosyl-2-coumarinate glucohydrolase | H2O + cis-beta-D-glucosyl-2-hydroxycinnamate <=> cis-2-coumarate + D-glucopyranose | intracellular | 3.2.1.21 | CCDC5079_0172 | -

Genes: CCDC5079_1764, CCDC5079_0172